Pathway: Biosynthesis of cofactors - Alkalimarinus alittae (part 2 of 2)
KEGG pathway alkm01240
Organism: Alkalimarinus alittae (Prokaryotes > Bacteria > other Gammaproteobacteria > Alkalimarinus)
The steps and any description are KEGG's general ones. This genome's genes are matched to them by orthology.

## Pimeloyl-ACP biosynthesis, BioC-BioH pathway, malonyl-ACP => pimeloyl-ACP (module M00572, partly present)
2) Malonyl-[acp] methyl ester => 3-Ketoglutaryl-[acp] methyl ester. Malonyl-[acp] methyl ester + Malonyl-[acyl-carrier protein] <=> 3-Ketoglutaryl-[acp] methyl ester + CO2 + Acyl-carrier protein (R10115, EC 2.3.1.179, 2.3.1.41). Catalysed by 3-oxoacyl-[acyl-carrier-protein] synthase I: NKI27_13460; 3-oxoacyl-[acyl-carrier-protein] synthase II: fabF (NKI27_11435).
3) 3-Ketoglutaryl-[acp] methyl ester => 3-Hydroxyglutaryl-[acp] methyl ester. 3-Ketoglutaryl-[acp] methyl ester + NADPH + H+ <=> 3-Hydroxyglutaryl-[acp] methyl ester + NADP+ (R10116, EC 1.1.1.100). Catalysed by 3-oxoacyl-[acyl-carrier protein] reductase: NKI27_06670, fabG (NKI27_11445), NKI27_13295.
4) 3-Hydroxyglutaryl-[acp] methyl ester => Enoylglutaryl-[acp] methyl ester. 3-Hydroxyglutaryl-[acp] methyl ester <=> Enoylglutaryl-[acp] methyl ester + H2O (R10117, EC 4.2.1.59). Catalysed by 3-hydroxyacyl-[acyl-carrier-protein] dehydratase: fabZ (NKI27_13510).
5) Enoylglutaryl-[acp] methyl ester => Glutaryl-[acp] methyl ester. Enoylglutaryl-[acp] methyl ester + NADPH + H+ <=> Glutaryl-[acp] methyl ester + NADP+ (R10118, EC 1.3.1.10). Catalysed by enoyl-[acyl-carrier protein] reductase I: NKI27_09105.
6) Glutaryl-[acp] methyl ester => 3-Ketopimeloyl-[acp] methyl ester. Glutaryl-[acp] methyl ester + Malonyl-[acyl-carrier protein] <=> 3-Ketopimeloyl-[acp] methyl ester + CO2 + Acyl-carrier protein (R10119, EC 2.3.1.179, 2.3.1.41). Catalysed by 3-oxoacyl-[acyl-carrier-protein] synthase I: NKI27_13460; 3-oxoacyl-[acyl-carrier-protein] synthase II: fabF.
7) 3-Ketopimeloyl-[acp] methyl ester => 3-Hydroxypimeloyl-[acp] methyl ester. 3-Ketopimeloyl-[acp] methyl ester + NADPH + H+ <=> 3-Hydroxypimeloyl-[acp] methyl ester + NADP+ (R10120, EC 1.1.1.100). Catalysed by 3-oxoacyl-[acyl-carrier protein] reductase: NKI27_06670, fabG, NKI27_13295.
8) 3-Hydroxypimeloyl-[acp] methyl ester => Enoylpimeloyl-[acp] methyl ester. 3-Hydroxypimeloyl-[acp] methyl ester <=> Enoylpimeloyl-[acp] methyl ester + H2O (R10121, EC 4.2.1.59). Catalysed by 3-hydroxyacyl-[acyl-carrier-protein] dehydratase: fabZ.
9) Enoylpimeloyl-[acp] methyl ester => Pimeloyl-[acyl-carrier protein] methyl ester. Enoylpimeloyl-[acp] methyl ester + NADPH + H+ <=> Pimeloyl-[acyl-carrier protein] methyl ester + NADP+ (R10122, EC 1.3.1.10). Catalysed by enoyl-[acyl-carrier protein] reductase I: NKI27_09105.
10) Pimeloyl-[acyl-carrier protein] methyl ester => Pimeloyl-[acyl-carrier protein]. Reaction R09725. No gene is listed for this step.

## Siroheme biosynthesis, glutamyl-tRNA => siroheme (module M00846, partly present)
1) L-Glutamyl-tRNA(Glu) => (S)-4-Amino-5-oxopentanoate. Reaction R04109 (hemA), as in step 2 of module M00121.
2) (S)-4-Amino-5-oxopentanoate => 5-Aminolevulinate. Reaction R02272 (hemL), as in step 3 of module M00121.
3) 5-Aminolevulinate => Porphobilinogen. Reaction R00036 (hemB), as in step 4 of module M00121.
4) Porphobilinogen => Hydroxymethylbilane. Reaction R00084 (hemC), as in step 5 of module M00121.
5) Hydroxymethylbilane => Uroporphyrinogen III. Reaction R03165. No gene is listed for this step.
6) Uroporphyrinogen III => Precorrin 2. 2 S-Adenosyl-L-methionine + Uroporphyrinogen III <=> 2 S-Adenosyl-L-homocysteine + Precorrin 2 (R03194, EC 2.1.1.107). Catalysed by uroporphyrin-III C-methyltransferase / precorrin-2 dehydrogenase / sirohydrochlorin ferrochelatase: cobA (NKI27_07135), cysG (NKI27_09075).
7) Precorrin 2 => Sirohydrochlorin. Precorrin 2 + NAD+ <=> Sirohydrochlorin + NADH + H+ (R03947, EC 1.3.1.76). Catalysed by uroporphyrin-III C-methyltransferase / precorrin-2 dehydrogenase / sirohydrochlorin ferrochelatase: cobA, cysG.
8) Sirohydrochlorin => Siroheme. Siroheme + 2 H+ <=> Fe2+ + Sirohydrochlorin (R02864, EC 4.99.1.4). Catalysed by uroporphyrin-III C-methyltransferase / precorrin-2 dehydrogenase / sirohydrochlorin ferrochelatase: cobA, cysG.

## De novo pyrimidine biosynthesis, glutamine (+ PRPP) => UMP (module M00051, partly present)
1) L-Glutamine => Carbamoyl phosphate. 2 ATP + L-Glutamine + HCO3- + H2O <=> 2 ADP + Orthophosphate + L-Glutamate + Carbamoyl phosphate (R00575, EC 6.3.5.5). Catalysed by carbamoyl-phosphate synthase large subunit: carB (NKI27_03580); carbamoyl-phosphate synthase small subunit: carA (NKI27_03575).
2) Carbamoyl phosphate => N-Carbamoyl-L-aspartate. Carbamoyl phosphate + L-Aspartate <=> Orthophosphate + N-Carbamoyl-L-aspartate (R01397, EC 2.1.3.2). Catalysed by aspartate carbamoyltransferase catalytic subunit: NKI27_01990.
3) N-Carbamoyl-L-aspartate => (S)-Dihydroorotate. (S)-Dihydroorotate + H2O <=> N-Carbamoyl-L-aspartate (R01993, EC 3.5.2.3). Catalysed by dihydroorotase: NKI27_01995, pyrC (NKI27_12475).
4) (S)-Dihydroorotate => Orotate. (S)-Dihydroorotate + Quinone <=> Orotate + Hydroquinone (R01868, EC 1.3.5.2). Catalysed by dihydroorotate dehydrogenase: NKI27_12350.
5) Orotate + 5-Phospho-alpha-D-ribose 1-diphosphate => Orotidine 5'-phosphate. Orotidine 5'-phosphate + Diphosphate <=> Orotate + 5-Phospho-alpha-D-ribose 1-diphosphate (R01870, EC 2.4.2.10). Catalysed by orotate phosphoribosyltransferase: pyrE (NKI27_18070).
6) Orotidine 5'-phosphate => UMP. Orotidine 5'-phosphate <=> UMP + CO2 (R00965, EC 4.1.1.23). Catalysed by orotidine-5'-phosphate decarboxylase: pyrF (NKI27_12380).

## Pyridoxal phosphate biosynthesis, erythrose-4P => pyridoxal-P (module M00124, partly present)
1) D-Erythrose 4-phosphate <=> 4-Phospho-D-erythronate. D-Erythrose 4-phosphate + NAD+ + H2O <=> 4-Phospho-D-erythronate + NADH + H+ (R01825, EC 1.2.1.72). Catalysed by D-erythrose 4-phosphate dehydrogenase: gap (NKI27_15300).
2) 4-Phospho-D-erythronate <=> 2-Oxo-3-hydroxy-4-phosphobutanoate. 4-Phospho-D-erythronate + NAD+ <=> 2-Oxo-3-hydroxy-4-phosphobutanoate + NADH + H+ (R04210, EC 1.1.1.290). Catalysed by erythronate-4-phosphate dehydrogenase: pdxB (NKI27_11120).
3) 2-Oxo-3-hydroxy-4-phosphobutanoate <=> O-Phospho-4-hydroxy-L-threonine. O-Phospho-4-hydroxy-L-threonine + 2-Oxoglutarate <=> 2-Oxo-3-hydroxy-4-phosphobutanoate + L-Glutamate (R05085, EC 2.6.1.52). Catalysed by phosphoserine aminotransferase: serC (NKI27_12425), NKI27_18490.
4) O-Phospho-4-hydroxy-L-threonine => 2-Amino-3-oxo-4-phosphonooxybutyrate. O-Phospho-4-hydroxy-L-threonine + NAD+ <=> 2-Amino-3-oxo-4-phosphonooxybutyrate + NADH + H+ (R05681, EC 1.1.1.262). Catalysed by 4-hydroxythreonine-4-phosphate dehydrogenase: pdxA (NKI27_02690).
5) 2-Amino-3-oxo-4-phosphonooxybutyrate => 3-Amino-2-oxopropyl phosphate. 2-Amino-3-oxo-4-phosphonooxybutyrate <=> 3-Amino-2-oxopropyl phosphate + CO2 (R07406, EC 1.1.1.262). Catalysed by 4-hydroxythreonine-4-phosphate dehydrogenase: pdxA.
6) 3-Amino-2-oxopropyl phosphate => Pyridoxine phosphate. 3-Amino-2-oxopropyl phosphate + 1-Deoxy-D-xylulose 5-phosphate <=> Pyridoxine phosphate + Orthophosphate + 2 H2O (R05838, EC 2.6.99.2). Catalysed by pyridoxine 5-phosphate synthase: pdxJ (NKI27_14275).
7) Pyridoxine phosphate => Pyridoxal phosphate. Reaction R00278. No gene is listed for this step.

## Thiamine biosynthesis, prokaryotes, AIR (+ DXP/glycine) => TMP/TPP (module M00895, partly present)
1) Sulfur-carrier protein => Adenylyl-[sulfur-carrier protein]. Reaction R07459. No gene is listed for this step.
2) Adenylyl-[sulfur-carrier protein] => Thiocarboxy-[sulfur-carrier protein]. [Enzyme]-S-sulfanylcysteine + Adenylyl-[sulfur-carrier protein] + Reduced acceptor <=> AMP + Thiocarboxy-[sulfur-carrier protein] + [Enzyme]-cysteine + Acceptor (R07461, EC 2.8.1.4). Catalysed by tRNA uracil 4-sulfurtransferase: thiI (NKI27_02295).
3) New starting compound: Glycine => Iminoglycine. Glycine + Oxygen <=> Iminoglycine + Hydrogen peroxide (R07463, EC 1.4.3.19). Catalysed by glycine oxidase: thiO (NKI27_16260).
4) 1-Deoxy-D-xylulose 5-phosphate + Iminoglycine + Thiocarboxy-[sulfur-carrier protein] => 2-[(2R,5Z)-2-Carboxy-4-methylthiazol-5(2H)-ylidene]ethyl phosphate. 1-Deoxy-D-xylulose 5-phosphate + Iminoglycine + Thiocarboxy-[sulfur-carrier protein] <=> 2-[(2R,5Z)-2-Carboxy-4-methylthiazol-5(2H)-ylidene]ethyl phosphate + Sulfur-carrier protein + 2 H2O (R10247, EC 2.8.1.10). Catalysed by thiazole synthase: NKI27_02715.
5) 2-[(2R,5Z)-2-Carboxy-4-methylthiazol-5(2H)-ylidene]ethyl phosphate => 2-(2-Carboxy-4-methylthiazol-5-yl)ethyl phosphate. Reaction R09977. No gene is listed for this step.
6) New starting compound: Aminoimidazole ribotide => 4-Amino-2-methyl-5-(phosphooxymethyl)pyrimidine. Aminoimidazole ribotide + S-Adenosyl-L-methionine <=> 4-Amino-2-methyl-5-(phosphooxymethyl)pyrimidine + 5'-Deoxyadenosine + L-Methionine + Formate + CO (R03472, EC 4.1.99.17). Catalysed by phosphomethylpyrimidine synthase: thiC (NKI27_17085).
7) 4-Amino-2-methyl-5-(phosphooxymethyl)pyrimidine => 4-Amino-5-hydroxymethyl-2-methylpyrimidine diphosphate. Reaction R04509. No gene is listed for this step.
8) 4-Amino-5-hydroxymethyl-2-methylpyrimidine diphosphate + 2-(2-Carboxy-4-methylthiazol-5-yl)ethyl phosphate => Thiamin monophosphate. 4-Amino-5-hydroxymethyl-2-methylpyrimidine diphosphate + 2-(2-Carboxy-4-methylthiazol-5-yl)ethyl phosphate <=> Thiamin monophosphate + Diphosphate + CO2 (R10712, EC 2.5.1.3). Catalysed by thiamine-phosphate pyrophosphorylase: thiE (NKI27_17715).
9) Thiamin monophosphate => Thiamin diphosphate. ATP + Thiamin monophosphate <=> ADP + Thiamin diphosphate (R00617, EC 2.7.4.16). Catalysed by thiamine-monophosphate kinase: thiL (NKI27_16385).

## Biotin biosynthesis, pimeloyl-ACP/CoA => biotin (module M00123, partly present)
1) Pimeloyl-[acyl-carrier protein] => 8-Amino-7-oxononanoate. Pimeloyl-[acyl-carrier protein] + L-Alanine <=> 8-Amino-7-oxononanoate + Acyl-carrier protein + CO2 (R10124, EC 2.3.1.47). Catalysed by 8-amino-7-oxononanoate synthase: bioF (NKI27_04880).
2) New starting compound: Pimeloyl-CoA => 8-Amino-7-oxononanoate. Pimeloyl-CoA + L-Alanine <=> 8-Amino-7-oxononanoate + CoA + CO2 (R03210, EC 2.3.1.47). Catalysed by 8-amino-7-oxononanoate synthase: bioF.
3) 8-Amino-7-oxononanoate => 7,8-Diaminononanoate. Reaction R03231. No gene is listed for this step.
4) 7,8-Diaminononanoate => Dethiobiotin. ATP + 7,8-Diaminononanoate + CO2 <=> ADP + Orthophosphate + Dethiobiotin (R03182, EC 6.3.3.3). Catalysed by dethiobiotin synthetase: bioD (NKI27_04895).
5) Dethiobiotin => Biotin. Dethiobiotin + Sulfur donor + 2 S-Adenosyl-L-methionine + 2 e- + 2 H+ <=> Biotin + 2 L-Methionine + 2 5'-Deoxyadenosine (R01078, EC 2.8.1.6). Catalysed by biotin synthase: bioB (NKI27_04875).

## C1-unit interconversion, prokaryotes (module M00140, partly present)
1) Tetrahydrofolate => 5,10-Methylenetetrahydrofolate. 5,10-Methylenetetrahydrofolate + Glycine + H2O <=> Tetrahydrofolate + L-Serine (R00945, EC 2.1.2.1). Catalysed by glycine hydroxymethyltransferase: NKI27_16420.
2) 5,10-Methylenetetrahydrofolate <=> 5,10-Methenyltetrahydrofolate. 5,10-Methylenetetrahydrofolate + NADP+ <=> 5,10-Methenyltetrahydrofolate + NADPH (R01220, EC 1.5.1.5). Catalysed by methylenetetrahydrofolate dehydrogenase (NADP+) / methenyltetrahydrofolate cyclohydrolase: folD (NKI27_11320).
3) 5,10-Methenyltetrahydrofolate <=> 10-Formyltetrahydrofolate. 5,10-Methenyltetrahydrofolate + H2O <=> 10-Formyltetrahydrofolate + H+ (R01655, EC 3.5.4.9). Catalysed by methylenetetrahydrofolate dehydrogenase (NADP+) / methenyltetrahydrofolate cyclohydrolase: folD.
4) 10-Formyltetrahydrofolate => Tetrahydrofolate. Reaction R00943. No gene is listed for this step.

## Further reactions
Cobalt-factor III => Cobalt-precorrin 4. S-Adenosyl-L-methionine + Cobalt-factor III + Reduced acceptor <=> S-Adenosyl-L-homocysteine + Cobalt-precorrin 4 + Acceptor (R11580, EC 2.1.1.272). Catalysed by precorrin-3B C17-methyltransferase / cobalt-factor III methyltransferase: cobJ (NKI27_07015).
Cobalt-precorrin 4 => Cobalt-precorrin 5A. Cobalt-precorrin 4 + S-Adenosyl-L-methionine <=> Cobalt-precorrin 5A + S-Adenosyl-L-homocysteine (R05810, EC 2.1.1.271). Catalysed by precorrin-4/cobalt-precorrin-4 C11-methyltransferase: cobM (NKI27_07020).
Cobalt-precorrin 5B => Cobalt-precorrin 6. Cobalt-precorrin 5B + S-Adenosyl-L-methionine <=> Cobalt-precorrin 6 + S-Adenosyl-L-homocysteine (R07773, EC 2.1.1.195). Catalysed by cobalt-precorrin-5B (C1)-methyltransferase: NKI27_06985.
Cobalt-precorrin 8 <=> Cobyrinate (R05814, EC 5.4.99.60). Catalysed by precorrin-8X/cobalt-precorrin-8 methylmutase: NKI27_06995.
Cobyrinate => Cob(II)yrinate a,c diamide. Cobyrinate + 2 L-Glutamine + 2 ATP + 2 H2O <=> Cob(II)yrinate a,c diamide + 2 L-Glutamate + 2 ADP + 2 Orthophosphate (R05815, EC 6.3.5.11). Catalysed by cobyrinic acid a,c-diamide synthase: NKI27_00145, NKI27_06980.
Precorrin 3B => Precorrin 4. S-Adenosyl-L-methionine + Precorrin 3B <=> S-Adenosyl-L-homocysteine + Precorrin 4 (R05180, EC 2.1.1.131). Catalysed by precorrin-3B C17-methyltransferase / cobalt-factor III methyltransferase: cobJ.
Precorrin 4 => Precorrin 5. S-Adenosyl-L-methionine + Precorrin 4 <=> S-Adenosyl-L-homocysteine + Precorrin 5 (R05181, EC 2.1.1.133). Catalysed by precorrin-4/cobalt-precorrin-4 C11-methyltransferase: cobM.
Precorrin 8X <=> Hydrogenobyrinate (R05177, EC 5.4.99.61). Catalysed by precorrin-8X/cobalt-precorrin-8 methylmutase: NKI27_06995.
Hydrogenobyrinate => Hydrogenobyrinate a,c diamide. Hydrogenobyrinate + 2 L-Glutamine + 2 ATP + 2 H2O <=> Hydrogenobyrinate a,c diamide + 2 Orthophosphate + 2 L-Glutamate + 2 ADP (R05224, EC 6.3.5.9). Catalysed by cobyrinic acid a,c-diamide synthase: NKI27_00145, NKI27_06980.
Hydrogenobyrinate a,c diamide => Cob(II)yrinate a,c diamide. Hydrogenobyrinate a,c diamide + Cobalt ion + ATP + H2O <=> Cob(II)yrinate a,c diamide + Orthophosphate + ADP + H+ (R05227, EC 6.6.1.2). Catalysed by cobaltochelatase CobN: cobN (NKI27_07040); cobaltochelatase CobS: NKI27_05785.
1,4-Dihydroxy-2-naphthoate + all-trans-Polyprenyl diphosphate => Demethylmenaquinol. all-trans-Polyprenyl diphosphate + 1,4-Dihydroxy-2-naphthoate <=> Demethylmenaquinol + Diphosphate + CO2 (R10757, EC 2.5.1.74). Catalysed by 1,4-dihydroxy-2-naphthoate polyprenyltransferase: NKI27_12985.
Demethylmenaquinol => Menaquinol. Demethylmenaquinol + S-Adenosyl-L-methionine <=> Menaquinol + S-Adenosyl-L-homocysteine (R09736, EC 2.1.1.163). Catalysed by demethylmenaquinone methyltransferase / 2-methoxy-6-polyprenyl-1,4-benzoquinol methylase: ubiE.
Coproporphyrin III => Fe-coproporphyrin III. Fe-coproporphyrin III + 2 H+ <=> Coproporphyrin III + Fe2+ (R11329, EC 4.99.1.9). Catalysed by protoporphyrin/coproporphyrin ferrochelatase: hemH.
D-Glucose 1-phosphate => UDP-glucose. UTP + D-Glucose 1-phosphate <=> Diphosphate + UDP-glucose (R00289, EC 2.7.7.9). Catalysed by UTP--glucose-1-phosphate uridylyltransferase: galU (NKI27_07940).
UDP-glucose => UDP-glucuronate. UDP-glucose + H2O + 2 NAD+ <=> UDP-glucuronate + 2 NADH + 2 H+ (R00286, EC 1.1.1.22). Catalysed by UDPglucose 6-dehydrogenase: NKI27_07570.
3-Methyl-2-oxobutanoic acid => 2-Dehydropantoate. 5,10-Methylenetetrahydrofolate + 3-Methyl-2-oxobutanoic acid + H2O <=> Tetrahydrofolate + 2-Dehydropantoate (R01226, EC 2.1.2.11). Catalysed by 3-methyl-2-oxobutanoate hydroxymethyltransferase: panB (NKI27_17795).
D-4'-Phosphopantothenate => (R)-4'-Phosphopantothenoyl-L-cysteine. CTP + D-4'-Phosphopantothenate + L-Cysteine <=> CMP + Diphosphate + (R)-4'-Phosphopantothenoyl-L-cysteine (R04231, EC 6.3.2.5). Catalysed by phosphopantothenoylcysteine decarboxylase / phosphopantothenate---cysteine ligase: coaBC (NKI27_16950).
(R)-4'-Phosphopantothenoyl-L-cysteine => Pantetheine 4'-phosphate. (R)-4'-Phosphopantothenoyl-L-cysteine <=> Pantetheine 4'-phosphate + CO2 (R03269, EC 4.1.1.36). Catalysed by phosphopantothenoylcysteine decarboxylase / phosphopantothenate---cysteine ligase: coaBC.
Pantetheine 4'-phosphate => Dephospho-CoA. ATP + Pantetheine 4'-phosphate <=> Diphosphate + Dephospho-CoA (R03035, EC 2.7.7.3). Catalysed by pantetheine-phosphate adenylyltransferase: coaD (NKI27_16540).
Thiamin monophosphate => Thiamine. Thiamin monophosphate + H2O <=> Thiamine + Orthophosphate (R02135, EC 3.1.3.1). Catalysed by alkaline phosphatase: NKI27_13205.
(R)-Pantoate + beta-Alanine => Pantothenate. ATP + (R)-Pantoate + beta-Alanine <=> AMP + Diphosphate + Pantothenate (R02473, EC 6.3.2.1). Catalysed by pantoate--beta-alanine ligase: panC (NKI27_17800).
Dephospho-CoA => CoA. ATP + Dephospho-CoA <=> ADP + CoA (R00130, EC 2.7.1.24). Catalysed by dephospho-CoA kinase: coaE (NKI27_14005).
8-Amino-7-(carboxyamino)nonanoate => Dethiobiotin. 8-Amino-7-(carboxyamino)nonanoate + ATP <=> Dethiobiotin + ADP + Orthophosphate (R12934, EC 6.3.3.3). Catalysed by dethiobiotin synthetase: bioD.
Siroheme => 12,18-Didecarboxysiroheme. Siroheme <=> 12,18-Didecarboxysiroheme + 2 CO2 (R12000, EC 4.1.1.111). Catalysed by siroheme decarboxylase: NKI27_07145, NKI27_07150, NKI27_07155, NKI27_07160.
Chorismate => 4-Amino-4-deoxychorismate. Chorismate + L-Glutamine <=> 4-Amino-4-deoxychorismate + L-Glutamate (R01716, EC 2.6.1.85). Catalysed by para-aminobenzoate synthetase component I: pabB (NKI27_08865).
Phylloquinone => Phylloquinol. Phylloquinone + NADH + H+ <=> Phylloquinol + NAD+ (R03816, EC 1.6.5.2). Catalysed by NAD(P)H dehydrogenase (quinone): wrbA (NKI27_06215).
Heme => Heme O. Heme + H2O + trans,trans-Farnesyl diphosphate <=> Heme O + Diphosphate (R07411, EC 2.5.1.141). Catalysed by heme o synthase: cyoE (NKI27_18990).
Heme O => Heme A. Heme O + H2O + 2 Acceptor <=> Heme A + 2 Reduced acceptor (R07412, EC 1.17.99.9). Catalysed by heme a synthase: NKI27_18995.
GTP => 7,8-Dihydroneopterin 3'-triphosphate. GTP + H2O <=> 7,8-Dihydroneopterin 3'-triphosphate + Formate (R00424, EC 3.5.4.16). Catalysed by GTP cyclohydrolase IA: folE.
4-Methyl-5-(2-phosphooxyethyl)thiazole + 4-Amino-5-hydroxymethyl-2-methylpyrimidine diphosphate => Thiamin monophosphate. 4-Amino-5-hydroxymethyl-2-methylpyrimidine diphosphate + 4-Methyl-5-(2-phosphooxyethyl)thiazole <=> Diphosphate + Thiamin monophosphate (R03223, EC 2.5.1.3). Catalysed by thiamine-phosphate pyrophosphorylase: thiE.
Menaquinone => Menaquinol. Menaquinone + H+ + NADH <=> Menaquinol + NAD+ (R02964, EC 1.6.5.2). Catalysed by NAD(P)H dehydrogenase (quinone): wrbA.
NAD+ => NADP+. ATP + NAD+ <=> ADP + NADP+ (R00104, EC 2.7.1.23). Catalysed by NAD+ kinase: NKI27_06805.
Dihydrofolate <=> Folate. Dihydrofolate + NAD+ <=> Folate + NADH + H+ (R02235, EC 1.5.1.3). Catalysed by dihydrofolate reductase: NKI27_15910.
Folate => Tetrahydrofolate. Tetrahydrofolate + 2 NAD+ <=> Folate + 2 NADH + 2 H+ (R00937, EC 1.5.1.3). Catalysed by dihydrofolate reductase: NKI27_15910.
Tetrahydrofolate <=> THF-L-glutamate. ATP + Tetrahydrofolate + L-Glutamate <=> ADP + Orthophosphate + THF-L-glutamate (R00942, EC 6.3.2.17). Catalysed by dihydrofolate synthase / folylpolyglutamate synthase: folC.
Folate => Tetrahydrofolate. Tetrahydrofolate + 2 NADP+ <=> Folate + 2 NADPH + 2 H+ (R00940, EC 1.5.1.3). Catalysed by dihydrofolate reductase: NKI27_15910.
Dihydrofolate <=> Folate. Dihydrofolate + NADP+ <=> Folate + NADPH + H+ (R02236, EC 1.5.1.3). Catalysed by dihydrofolate reductase: NKI27_15910.
UDP-glucuronate <=> UDP-D-galacturonate (R01385, EC 5.1.3.6). Catalysed by UDP-glucuronate 4-epimerase: NKI27_07715.
Enzyme N6-(dihydrolipoyl)lysine <=> Enzyme N6-(lipoyl)lysine. Enzyme N6-(dihydrolipoyl)lysine + NAD+ <=> Enzyme N6-(lipoyl)lysine + NADH + H+ (R07618, EC 1.8.1.4). Catalysed by dihydrolipoyl dehydrogenase: NKI27_02795, lpdA (NKI27_08425).
L-Methionine => S-Adenosyl-L-methionine. Orthophosphate + Diphosphate + S-Adenosyl-L-methionine <=> ATP + L-Methionine + H2O (R00177, EC 2.5.1.6). Catalysed by S-adenosylmethionine synthetase: metK (NKI27_15340).
Cob(I)alamin => Cobamide coenzyme. ATP + Cob(I)alamin <=> Triphosphate + Cobamide coenzyme (R01492, EC 2.5.1.17). Catalysed by cob(I)alamin adenosyltransferase: cobO.
Biopterin => Tetrahydrobiopterin. Tetrahydrobiopterin + 2 NADP+ <=> Biopterin + 2 NADPH + 2 H+ (R01812, EC 1.5.1.33). Catalysed by pteridine reductase: NKI27_04630.
L-Cysteine => [Enzyme]-S-sulfanylcysteine. [Enzyme]-cysteine + L-Cysteine <=> [Enzyme]-S-sulfanylcysteine + L-Alanine (R07460, EC 2.8.1.7). Catalysed by cysteine desulfurase: NKI27_03420, NKI27_08235.
Reduced FMN => Dimethylbenzimidazole. Reduced FMN + Oxygen <=> Dimethylbenzimidazole + D-Erythrose 4-phosphate + H2O (R09083, EC 1.13.11.79). Catalysed by 5,6-dimethylbenzimidazole synthase: bluB (NKI27_12100).
Biopterin => 7,8-Dihydrobiopterin. 7,8-Dihydrobiopterin + NADP+ <=> Biopterin + NADPH + H+ (R12644, EC 1.5.1.33). Catalysed by pteridine reductase: NKI27_04630.
7,8-Dihydrobiopterin => Tetrahydrobiopterin. Tetrahydrobiopterin + NADP+ <=> 7,8-Dihydrobiopterin + NADPH + H+ (R11765, EC 1.5.1.3, 1.5.1.33). Catalysed by dihydrofolate reductase: NKI27_15910; pteridine reductase: NKI27_04630.
THF-polyglutamate <=> THF-polyglutamate. ATP + THF-polyglutamate(n) + L-Glutamate <=> ADP + Orthophosphate + THF-polyglutamate(n+1) (R04241, EC 6.3.2.17). Catalysed by dihydrofolate synthase / folylpolyglutamate synthase: folC.

## Other genes on the map
NKI27_13435: SCP2 sterol-binding domain-containing protein [K24843]

## Modules complete in this genome
Riboflavin biosynthesis, plants and bacteria, GTP => riboflavin/FMN/FAD (M00125)
Tetrahydrofolate biosynthesis, GTP => THF (M00126)
Adenine ribonucleotide biosynthesis, IMP => ADP,ATP (M00049)
Pyrimidine ribonucleotide biosynthesis, UMP => UDP/UTP,CDP/CTP (M00052)
NAD biosynthesis, aspartate => quinolinate => NAD (M00115)
Ubiquinone biosynthesis, prokaryotes, chorismate (+ polyprenyl-PP) => ubiquinol (M00117)
Glutathione biosynthesis, glutamate => glutathione (M00118)
Cobalamin biosynthesis, cobyrinate a,c-diamide => cobalamin (M00122)
Lipoic acid biosynthesis, plants and bacteria, octanoyl-ACP => dihydrolipoyl-E2/H (M00881)
Molybdenum cofactor biosynthesis, GTP => molybdenum cofactor (M00880)
Ubiquinone biosynthesis, O2-independent, prokaryotes, chorismate (+ polyprenyl-PP) => ubiquinol (M00989)
